AGORA2 Lactobacillus crispatus JV V01: Valine, leucine, and isoleucine metabolism
Organism: Lactobacillus crispatus JV V01
5 reactions and 2 genes.
Reactions are grouped by the subsystem they have in other AGORA2 strains.

1. Isoleucine Transaminase (ILETA), EC 2.6.1.42
   2-Oxoglutarate + L-isoleucine <-> 3-methyl-2-oxopentanoate + L-glutamate  (cytoplasm)

2. 2-oxoisovalerate dehydrogenase (acylating; 3-methyl-2-oxopentanoate) (OIVD3), EC 1.2.1.25
   3-methyl-2-oxopentanoate + CoA + NAD+ -> 2-methylbutanoyl-CoA(4-) + CO2 + NADH  (cytoplasm)

3. L-leucine:NAD+ oxidoreductase(deaminating) (LLEUDr), EC 1.4.1.9
   H2O + L-leucine + NAD+ <-> 4-methyl-2-oxopentanoate + H+ + NADH + Ammonium  (cytoplasm)

4. 2-oxoisovalerate dehydrogenase (acylating; 4-methyl-2-oxopentaoate) (OIVD1r), EC 1.2.1.25
   4-methyl-2-oxopentanoate + CoA + NAD+ <-> CO2 + Isovaleryl-CoA + NADH  (cytoplasm)

5. 2-Methylacetyl-CoA thiolase (MACCOAT), EC 2.3.1.16
   2-methylacetoacetyl-CoA(4-) + CoA -> Acetyl-CoA + Propanoyl-CoA  (cytoplasm)
   Genes: WP_035458980.1 or HMPREF0506_RS01635

Genes: WP_035458980.1, HMPREF0506_RS01635